One subsystem of AGORA2 Sarcina nov ERR1022372, a genome-scale metabolic model of Sarcina nov ERR1022372, version 2.01: 22 reactions and 15 genes.

1. 4-amino-4-deoxychorismate synthase, EC 2.6.1.85
   chorismate + L-glutamine → 4-amino-4-deoxychorismate + L-glutamate  (cytosol)
   Genes: ERR1022372.contigs.RAST.CDS.1640 or ERR1022372.contigs.RAST.CDS.1641

2. 4-aminobenzoate synthase, EC 4.1.3.38
   4-amino-4-deoxychorismate → 4-Aminobenzoate + proton + Pyruvate  (cytosol)
   Genes: ERR1022372.contigs.RAST.CDS.1642

3. dihydropteroate synthase, EC 2.5.1.15
   2-Amino-4-hydroxy-6-hydroxymethyl-7,8-dihydropteridine + 4-Aminobenzoate → Dihydropteroate + Water  (cytosol)
   Genes: ERR1022372.contigs.RAST.CDS.1645

4. dihydrofolate synthase, EC 6.3.2.12
   ATP + Dihydropteroate + L-glutamate → ADP + 7,8-Dihydrofolate + proton + hydrogenphosphate  (cytosol)
   Genes: ERR1022372.contigs.RAST.CDS.2241 and ERR1022372.contigs.RAST.CDS.2241

5. dihydrofolate reductase, EC 1.5.1.3
   7,8-Dihydrofolate + Nicotinamide adenine dinucleotide phosphate ⇌ Folate + Nicotinamide adenine dinucleotide phosphate - reduced  (cytosol)
   Genes: ERR1022372.contigs.RAST.CDS.501

6. Dihydrofolate Reductase, EC 1.5.1.3
   7,8-Dihydrofolate + proton + Nicotinamide adenine dinucleotide phosphate - reduced ⇌ Nicotinamide adenine dinucleotide phosphate + 5,6,7,8-Tetrahydrofolate  (cytosol)
   Genes: ERR1022372.contigs.RAST.CDS.501

7. TetrahydrofolateL-glutamate gamma-ligase (ADP-forming), EC 6.3.2.17
   ATP + L-glutamate + 5,6,7,8-Tetrahydrofolate → ADP + proton + hydrogenphosphate + Tetrahydrofolyl-[Glu](2)  (cytosol)
   Genes: ERR1022372.contigs.RAST.CDS.2241 and ERR1022372.contigs.RAST.CDS.2241

8. Formate-Tetrahydrofolate Ligase, EC 6.3.2.17
   ATP + Formate + 5,6,7,8-Tetrahydrofolate → 10-Formyltetrahydrofolate + ADP + hydrogenphosphate  (cytosol)
   Genes: ERR1022372.contigs.RAST.CDS.1595

9. Folylpolyglutamate Synthetase (10Fthf), EC 6.3.2.17
   10-Formyltetrahydrofolate + ATP + 4 L-glutamate → 10-formyltetrahydrofolate-[Glu](5) + ADP + 3 Water + proton + hydrogenphosphate  (cytosol)
   Genes: ERR1022372.contigs.RAST.CDS.2241 and ERR1022372.contigs.RAST.CDS.2241

10. Methenyltetrahydrofolate Cyclohydrolase, EC 3.5.4.9
   Water + 5,10-Methenyltetrahydrofolate ⇌ 10-Formyltetrahydrofolate + proton  (cytosol)
   Genes: ERR1022372.contigs.RAST.CDS.1595 or (ERR1022372.contigs.RAST.CDS.2151 and ERR1022372.contigs.RAST.CDS.2151)

11. Glutamate formiminotransferase (EC 2.1.2.5) @ Glutamate formyltransferase
   5-Formiminotetrahydrofolate + L-glutamate ⇌ N-Formimidoyl-L-glutamate + proton + 5,6,7,8-Tetrahydrofolate  (cytosol)
   Genes: ERR1022372.contigs.RAST.CDS.1876

12. dihydropteroate synthase, EC 2.5.1.15
   2-Amino-4-hydroxy-6-hydroxymethyl-7,8-dihydropteridine diphosphate + 4-Aminobenzoate → Dihydropteroate + Diphosphate  (cytosol)
   Genes: ERR1022372.contigs.RAST.CDS.1645

13. alkaline phosphatase (Dihydroneopterin), EC 3.1.3.1
   7,8-dihydroneopterin 3-triphosphate(4-) + 3 Water → Dihydroneopterin + 2 proton + 3 hydrogenphosphate  (cytosol)
   Genes: ERR1022372.contigs.RAST.CDS.1644

14. Formiminotetrahydrofolate Cyclodeaminase (Ec 4.3.1.4), EC 3.2.1.18
   5-Formiminotetrahydrofolate + 2 proton ⇌ 5,10-Methenyltetrahydrofolate + Ammonium  (cytosol)
   Genes: ERR1022372.contigs.RAST.CDS.2199

15. Methylenetetrahydrofolate Dehydrogenase (NADP), EC 1.5.1.5
   5,10-Methylenetetrahydrofolate + Nicotinamide adenine dinucleotide phosphate ⇌ 5,10-Methenyltetrahydrofolate + Nicotinamide adenine dinucleotide phosphate - reduced  (cytosol)
   Genes: ERR1022372.contigs.RAST.CDS.2151 and ERR1022372.contigs.RAST.CDS.2151

16. 5-Formethyltetrahydrofolate Cyclo-Ligase, EC 6.3.3.2
   5-formyltetrahydrofolate(2-) + ATP → ADP + 5,10-Methenyltetrahydrofolate + hydrogenphosphate  (cytosol)
   Genes: ERR1022372.contigs.RAST.CDS.681

17. 2-amino-4-hydroxy-6-hydroxymethyldihydropteridine diphosphokinase, EC 2.7.6.3
   2-Amino-4-hydroxy-6-hydroxymethyl-7,8-dihydropteridine + ATP → 2-Amino-4-hydroxy-6-hydroxymethyl-7,8-dihydropteridine diphosphate + AMP + proton  (cytosol)
   Genes: ERR1022372.contigs.RAST.CDS.1646

18. methylenetetrahydrofolate reductase NADPH2, EC 1.5.1.20
   5-Methyltetrahydrofolate + Nicotinamide adenine dinucleotide phosphate ⇌ 2 proton + 5,10-Methylenetetrahydrofolate + Nicotinamide adenine dinucleotide phosphate - reduced  (cytosol)
   Genes: ERR1022372.contigs.RAST.CDS.1588

19. GTP 7, 8-8, 9-Dihydrolase, EC 3.5.4.16
   GTP + Water → Formamidopyrimidine nucleoside triphosphate  (cytosol)
   Genes: ERR1022372.contigs.RAST.CDS.1643

20. Formamidopyrimidine Nucleoside Triphosphate 7, 8-8, 9-Dihydrolase, EC 3.5.4.16
   Formamidopyrimidine nucleoside triphosphate + Water → 2,5-Diaminopyrimidine nucleoside triphosphate + Formate + proton  (cytosol)
   Genes: ERR1022372.contigs.RAST.CDS.1643

21. GTP 7, 8-8, 9-Dihydrolase, EC 3.5.4.16
   2,5-Diaminopyrimidine nucleoside triphosphate → 2,5-Diamino-6-(5-triphosphoryl-3,4-trihydroxy-2-oxopentyl)- amino-4-oxopyrimidine  (cytosol)
   Genes: ERR1022372.contigs.RAST.CDS.1643

22. 2-Amino-4-Hydroxy-6- (Erythro-1, 2, 3-Trihydroxypropyl) Dihydropteridine Triphosphate 7, 8-8, 9-Dihydrolase, EC 3.5.4.16
   7,8-dihydroneopterin 3-triphosphate(4-) + Water → 2,5-Diamino-6-(5-triphosphoryl-3,4-trihydroxy-2-oxopentyl)- amino-4-oxopyrimidine  (cytosol)
   Genes: ERR1022372.contigs.RAST.CDS.1643

Genes: ERR1022372.contigs.RAST.CDS.1642, ERR1022372.contigs.RAST.CDS.1640, ERR1022372.contigs.RAST.CDS.1641, ERR1022372.contigs.RAST.CDS.1644, ERR1022372.contigs.RAST.CDS.501, ERR1022372.contigs.RAST.CDS.2241, ERR1022372.contigs.RAST.CDS.1645, ERR1022372.contigs.RAST.CDS.2199, ERR1022372.contigs.RAST.CDS.681, ERR1022372.contigs.RAST.CDS.1595, ERR1022372.contigs.RAST.CDS.1876, ERR1022372.contigs.RAST.CDS.1646, ERR1022372.contigs.RAST.CDS.1588, ERR1022372.contigs.RAST.CDS.2151, ERR1022372.contigs.RAST.CDS.1643

Subsystem: Folate metabolism